Pathway: Tyrosine metabolism - Pseudomonas solani PSBB082
KEGG pathway psob00350
Organism: Pseudomonas solani PSBB082 (Prokaryotes > Bacteria > other Gammaproteobacteria > Pseudomonas)
Genes are placed on KEGG's reference pathway by orthology. The organism may not use every step.
Only part of this genome's gene assignments is listed here.
Class: Metabolism > Amino acid metabolism

Reactions:
  L-Tyrosine <=> 3-(4-Hydroxyphenyl)pyruvate. L-Tyrosine + 2-Oxoglutarate <=> 3-(4-Hydroxyphenyl)pyruvate + L-Glutamate (R00734, EC 2.6.1.9). Catalysed by histidinol-phosphate aminotransferase: hisC (ACSC9U_17130), hisC (ACSC9U_19805).
  4-Maleylacetoacetate <=> 4-Fumarylacetoacetate (R03181, EC 5.2.1.2). Catalysed by maleylacetoacetate isomerase: maiA (ACSC9U_07220).
  2,4-Dihydroxyhept-2-enedioate => Succinate semialdehyde. Succinate semialdehyde + Pyruvate <=> 2,4-Dihydroxyhept-2-enedioate (R01647, EC 4.1.2.52). Catalysed by 4-hydroxy-2-oxoheptanedioate aldolase: hpaI (ACSC9U_11945).
